AGORA2 Klebsiella pneumoniae subsp pneumoniae KPNIH12: Tryptophan metabolism
Organism: Klebsiella pneumoniae subsp pneumoniae KPNIH12
16 reactions and 34 genes.
Reactions are grouped by the subsystem they have in other AGORA2 strains.

1. 5-Hydroxy-L-Tryptophan Decarboxy-Lyase, EC 4.1.1.28
   5-hydroxy-L-tryptophan + H+ => CO2 + Serotonin  (cytoplasm)
   Genes: WP_004151857.1 or KPNIH12_RS10280

2. 5-Hydroxykynurenamine Decarboxy-Lyase, EC 4.1.1.28
   5-hydroxykynurenine + H+ => 5-Hydroxykynurenamine + CO2  (cytoplasm)
   Genes: WP_004151857.1 or KPNIH12_RS10280

3. Acetyl Coenzyme A C-Acetyltransferase, EC 2.3.1.9
   2 Acetyl-CoA <=> Acetoacetyl-CoA + CoA  (cytoplasm)
   Genes: KPNIH12_RS14070 or KPNIH12_RS21870 or KPNIH12_RS06900 or KPNIH12_RS20450 or WP_004151639.1 or KPNIH12_RS18350 or KPNIH12_RS18350 or WP_004152058.1 or WP_004151578.1 or KPNIH12_RS20450 or WP_004151182.1 or WP_004151558.1 or WP_002913358.1 or KPNIH12_RS12815 or KPNIH12_RS06900 or WP_002916052.1 or KPNIH12_RS21870 or KPNIH12_RS14070

4. anthranilate synthase, EC 4.1.3.27
   chorismate + L-glutamine => anthranilate + L-glutamate + H+ + Pyruvate  (cytoplasm)
   Genes: 1128946.3.3818_2_5.peg or 1128946.3.3819_1.peg

5. anthranilate phosphoribosyltransferase, EC 2.4.2.18
   anthranilate + 5-Phospho-alpha-D-ribose 1-diphosphate => Diphosphate + N-(5-Phospho-D-ribosyl)anthranilate  (cytoplasm)
   Genes: 1128946.3.3818_2_5.peg

6. phosphoribosylanthranilate isomerase, EC 5.3.1.24
   N-(5-Phospho-D-ribosyl)anthranilate <=> 1-(2-Carboxyphenylamino)-1-deoxy-D-ribulose 5-phosphate  (cytoplasm)
   Genes: 1128946.3.3817_9_6.peg

7. indole-3-glycerol-phosphate synthase, EC 4.1.1.48
   1-(2-Carboxyphenylamino)-1-deoxy-D-ribulose 5-phosphate + H+ => C-(3-Indolyl)-glycerol 3-phosphate + CO2 + H2O  (cytoplasm)
   Genes: 1128946.3.3817_9_6.peg

8. tryptophan synthase (indoleglycerol phosphate), EC 4.2.1.20
   C-(3-Indolyl)-glycerol 3-phosphate + L-serine => Glyceraldehyde 3-phosphate + H2O + L-tryptophan  (cytoplasm)
   Genes: 1128946.3.3815_10.peg or 1128946.3.3816_11.peg

9. (1S,2R)-1-C-(indol-3-yl)glycerol 3-phosphate, EC 4.2.1.20
   C-(3-Indolyl)-glycerol 3-phosphate <=> Glyceraldehyde 3-phosphate + Indole  (cytoplasm)
   Genes: (KPNIH12_RS09100 and KPNIH12_RS09105) or KPNIH12_RS23180

10. tryptophan synthase (indole), EC 4.2.1.122, 4.2.1.20
   Indole + L-serine => H2O + L-tryptophan  (cytoplasm)
   Genes: (KPNIH12_RS09100 and KPNIH12_RS09105) or KPNIH12_RS23180

11. L-Tryptophan Decarboxy-Lyase, EC 4.1.1.28
   H+ + L-tryptophan => CO2 + Tryptamine  (cytoplasm)
   Genes: WP_004151857.1 or KPNIH12_RS10280

12. anthranilate synthase 2, EC 4.1.3.27
   chorismate + Ammonium => anthranilate + H2O + H+ + Pyruvate  (cytoplasm)
   Genes: KPNIH12_RS09090 and KPNIH12_RS0128755

13. 5-(2-Formylethyl)-4,6-dihydroxypicolinate: NADP+ Oxidoreductase
   5-(beta-Formylethyl)-4,6-dihydroxypicolinate + H2O + NADP+ <=> 5-(beta-Carboxyethyl)-4,6-dihydroxypicolinate + 2 H+ + NADPH  (cytoplasm)
   Genes: WP_002905425.1 or KPNIH12_RS09705 or KPNIH12_RS12455 or WP_002913227.1 or WP_002920570.1

14. 5-(2-Formylethyl)-4,6-dihydroxypicolinate: NAD+ Oxidoreductase
   5-(beta-Formylethyl)-4,6-dihydroxypicolinate + H2O + NAD+ <=> 5-(beta-Carboxyethyl)-4,6-dihydroxypicolinate + 2 H+ + NADH  (cytoplasm)
   Genes: KPNIH12_RS09705 or WP_002905425.1 or WP_002913227.1 or WP_002920570.1 or KPNIH12_RS12455

15. Catalase, EC 1.11.1.6
   2 3-hydroxyanthranilate + 4 O2 => Cinnavalininate + 2 Hydrogen peroxide + 4 H+ + 2 superoxide  (cytoplasm)
   Genes: KPNIH12_RS09440 or KPNIH12_RS09220

16. Picolinic Acid Decarboxylase, EC 4.1.1.45
   cis,cis-2-amino-3-(3-oxoprop-1-enyl)but-2-enedioate + H+ => 2-aminomuconate 6-semialdehyde(1-) + CO2  (cytoplasm)
   Genes: WP_002920331.1 or WP_002910719.1

Genes: WP_004151857.1, KPNIH12_RS10280, KPNIH12_RS14070, KPNIH12_RS21870, KPNIH12_RS06900, KPNIH12_RS20450, WP_004151639.1, KPNIH12_RS18350, WP_004152058.1, WP_004151578.1, WP_004151182.1, WP_004151558.1, WP_002913358.1, KPNIH12_RS12815, WP_002916052.1, 1128946.3.3818_2_5.peg, 1128946.3.3819_1.peg, KPNIH12_RS09090, KPNIH12_RS0128755, WP_002905425.1, KPNIH12_RS09705, KPNIH12_RS12455, WP_002913227.1, WP_002920570.1, KPNIH12_RS09440, KPNIH12_RS09220, 1128946.3.3817_9_6.peg, WP_002920331.1, WP_002910719.1, 1128946.3.3815_10.peg, 1128946.3.3816_11.peg, KPNIH12_RS09100, KPNIH12_RS09105, KPNIH12_RS23180